Pathway: Microbial metabolism in diverse environments - Kibdelosporangium phytohabitans (part 2 of 3)
KEGG pathway kphy01120
Organism: Kibdelosporangium phytohabitans (Prokaryotes > Bacteria > Actinomycetota > Kibdelosporangium)
Genes are placed on KEGG's reference pathway by orthology. The organism may not use every step.

## Further reactions
- p-Tolualdehyde <=> Toluate. p-Tolualdehyde + NADP+ + H2O <=> Toluate + NADPH + H+ (R05289, EC 1.2.1.28). Catalysed by benzaldehyde dehydrogenase (NAD): AOZ06_20955, AOZ06_39995.
- 2-Methylbenzaldehyde <=> o-Toluate. 2-Methylbenzaldehyde + NADP+ + H2O <=> o-Toluate + NADPH + H+ (R05663, EC 1.2.1.28). Catalysed by benzaldehyde dehydrogenase (NAD): AOZ06_20955, AOZ06_39995.
- 3-Methylbenzaldehyde <=> m-Methylbenzoate. 3-Methylbenzaldehyde + NADP+ + H2O <=> m-Methylbenzoate + NADPH + H+ (R05664, EC 1.2.1.28). Catalysed by benzaldehyde dehydrogenase (NAD): AOZ06_20955, AOZ06_39995.
- Acetate <=> Acetyl phosphate. ATP + Acetate <=> ADP + Acetyl phosphate (R00315, EC 2.7.2.1). Catalysed by acetate kinase: AOZ06_20770.
- Acetate <=> Acetyl-CoA. ATP + Acetate + CoA <=> AMP + Diphosphate + Acetyl-CoA (R00235, EC 6.2.1.1). Catalysed by acetyl-CoA synthetase: AOZ06_01775, AOZ06_24355, AOZ06_32930.
- 10-Formyltetrahydrofolate <=> 5,10-Methenyltetrahydrofolate. 5,10-Methenyltetrahydrofolate + H2O <=> 10-Formyltetrahydrofolate + H+ (R01655, EC 3.5.4.9). Catalysed by methylenetetrahydrofolate dehydrogenase (NADP+) / methenyltetrahydrofolate cyclohydrolase: AOZ06_00375, AOZ06_48970.
- 5,10-Methenyltetrahydrofolate <=> 5,10-Methylenetetrahydrofolate. 5,10-Methylenetetrahydrofolate + NADP+ <=> 5,10-Methenyltetrahydrofolate + NADPH (R01220, EC 1.5.1.5). Catalysed by methylenetetrahydrofolate dehydrogenase (NADP+) / methenyltetrahydrofolate cyclohydrolase: AOZ06_00375, AOZ06_48970.
- 5,10-Methylenetetrahydrofolate <=> 5-Methyltetrahydrofolate. 5-Methyltetrahydrofolate + NAD+ <=> 5,10-Methylenetetrahydrofolate + NADH + H+ (R07168, EC 1.5.1.54). Catalysed by methylenetetrahydrofolate reductase (NADH): AOZ06_13785.
- Maleamate <=> Maleic acid. Maleic acid + Ammonia <=> Maleamate + H2O (R03540, EC 3.5.1.107). Catalysed by maleamate amidohydrolase: AOZ06_12490.
- (2R)-O-Phospho-3-sulfolactate <=> (2R)-3-Sulfolactate. (2R)-O-Phospho-3-sulfolactate + H2O <=> (2R)-3-Sulfolactate + Orthophosphate (R05789, EC 3.1.3.71). Catalysed by 2-phosphosulfolactate phosphatase: AOZ06_11335.
- (2R)-3-Sulfolactate <=> 3-Sulfopyruvate. (2R)-3-Sulfolactate + NAD+ <=> 3-Sulfopyruvate + NADH + H+ (R07136, EC 1.1.1.37). Catalysed by malate dehydrogenase: AOZ06_48955.
- L-Xylulose 5-phosphate <=> L-Ribulose 5-phosphate. L-Ribulose 5-phosphate <=> L-Xylulose 5-phosphate (R03244, EC 5.1.3.22). Catalysed by L-ribulose-5-phosphate 3-epimerase: AOZ06_32990.
- 2-Dehydro-3-deoxy-D-gluconate <=> 2-Dehydro-3-deoxy-6-phospho-D-gluconate. ATP + 2-Dehydro-3-deoxy-D-gluconate <=> ADP + 2-Dehydro-3-deoxy-6-phospho-D-gluconate (R01541, EC 2.7.1.45). Catalysed by 2-dehydro-3-deoxygluconokinase: AOZ06_40560.
- 3-Oxopropanoate <=> Acetyl-CoA. 3-Oxopropanoate + CoA + NAD+ <=> Acetyl-CoA + CO2 + NADH + H+ (R00705, EC 1.2.1.18, 1.2.1.27). Catalysed by malonate-semialdehyde dehydrogenase (acetylating) / methylmalonate-semialdehyde dehydrogenase: AOZ06_15100, AOZ06_51555.
- 3-Oxopropanoate <=> Acetyl-CoA. 3-Oxopropanoate + CoA + NADP+ <=> Acetyl-CoA + CO2 + NADPH + H+ (R00706, EC 1.2.1.18). Catalysed by malonate-semialdehyde dehydrogenase (acetylating) / methylmalonate-semialdehyde dehydrogenase: AOZ06_15100, AOZ06_51555.
- D-Fructose 6-phosphate <=> D-Fructose 1,6-bisphosphate. ATP + D-Fructose 6-phosphate <=> ADP + D-Fructose 1,6-bisphosphate (R00756, EC 2.7.1.11). Catalysed by ATP-dependent phosphofructokinase / diphosphate-dependent phosphofructokinase: AOZ06_13660.
- Benzaldehyde <=> Benzoate. Benzaldehyde + NAD+ + H2O <=> Benzoate + NADH + H+ (R01419, EC 1.2.1.28). Catalysed by benzaldehyde dehydrogenase (NAD): AOZ06_20955, AOZ06_39995.
- (Z)-But-2-ene-1,2,3-tricarboxylate <=> (2S,3R)-3-Hydroxybutane-1,2,3-tricarboxylate. (2S,3R)-3-Hydroxybutane-1,2,3-tricarboxylate <=> (Z)-But-2-ene-1,2,3-tricarboxylate + H2O (R04425, EC 4.2.1.99). Catalysed by aconitate hydratase A / 2-methylisocitrate dehydratase: acnA.
- Acetaldehyde <=> Acetate. Acetaldehyde + NAD+ + H2O <=> Acetate + NADH + H+ (R00710, EC 1.2.1.3). Catalysed by aldehyde dehydrogenase (NAD+): AOZ06_11325, AOZ06_48655.
- Acetaldehyde <=> Acetate. Acetaldehyde + NADP+ + H2O <=> Acetate + NADPH + H+ (R00711, EC 1.2.1.-). Catalysed by aldehyde dehydrogenase: AOZ06_05690.
- Glycolate <=> Glyoxylate. Glycolate + Oxygen <=> Glyoxylate + Hydrogen peroxide (R00475, EC 1.1.3.15). Catalysed by glycolate dehydrogenase FAD-linked subunit: AOZ06_12375, AOZ06_12410, AOZ06_51995.
- Glycolate <=> Glyoxylate. Glycolate + Acceptor <=> Glyoxylate + Reduced acceptor (R00476, EC 1.1.99.14). Catalysed by glycolate dehydrogenase FAD-linked subunit: AOZ06_12375, AOZ06_12410, AOZ06_51995.
- Glycolate <=> Glyoxylate. Glycolate + NAD+ <=> Glyoxylate + NADH + H+ (R00717, EC 1.1.1.26). Catalysed by glyoxylate reductase: AOZ06_25745, AOZ06_45365.
- Fumarate + Acetoacetate <=> 4-Fumarylacetoacetate. Acetoacetate + Fumarate <=> 4-Fumarylacetoacetate + H2O (R01364, EC 3.7.1.2). Catalysed by fumarylacetoacetase: AOZ06_00725.
- (S)-Malate <=> Glyoxylate. (S)-Malate + CoA <=> Acetyl-CoA + H2O + Glyoxylate (R00472, EC 2.3.3.9). Catalysed by malate synthase: AOZ06_44880.
- Pyruvate <=> Phosphoenolpyruvate. ATP + Pyruvate <=> ADP + Phosphoenolpyruvate (R00200, EC 2.7.1.40). Catalysed by pyruvate kinase: AOZ06_43225.
- Phosphoenolpyruvate <=> Enolpyruvoyl-2-diphospho-5'-guanosine. Phosphoenolpyruvate + GTP <=> Enolpyruvoyl-2-diphospho-5'-guanosine + Diphosphate (R12646, EC 2.7.7.105). Catalysed by 2-phospho-L-lactate/phosphoenolpyruvate guanylyltransferase: AOZ06_45225.
- Enolpyruvoyl-2-diphospho-5'-guanosine + 7,8-Didemethyl-8-hydroxy-5-deazariboflavin <=> Dehydro coenzyme F420-0. Enolpyruvoyl-2-diphospho-5'-guanosine + 7,8-Didemethyl-8-hydroxy-5-deazariboflavin <=> GMP + Dehydro coenzyme F420-0 (R12648, EC 2.7.8.28). Catalysed by LPPG:FO 2-phospho-L-lactate transferase: AOZ06_48150.
- Dehydro coenzyme F420-0 <=> Coenzyme F420-0. Coenzyme F420-0 + FMN <=> Dehydro coenzyme F420-0 + Reduced FMN (R12720, EC 1.3.8.17). Catalysed by dehydro coenzyme F420 reductase / coenzyme F420-0:L-glutamate ligase / coenzyme F420-1:gamma-L-glutamate ligase: AOZ06_48155.
- Pyruvate <=> Acetyl-CoA. Pyruvate + CoA + NAD+ <=> Acetyl-CoA + CO2 + NADH + H+ (R00209, EC 1.2.1.104). Catalysed by pyruvate dehydrogenase E1 component: AOZ06_13215; dihydrolipoyl dehydrogenase: AOZ06_09525, AOZ06_13360; pyruvate dehydrogenase E2 component (dihydrolipoyllysine-residue acetyltransferase): AOZ06_13365.
- Pyruvate + Succinate semialdehyde <=> 2,4-Dihydroxyhept-2-enedioate. Succinate semialdehyde + Pyruvate <=> 2,4-Dihydroxyhept-2-enedioate (R01647, EC 4.1.2.52). Catalysed by 4-hydroxy-2-oxoheptanedioate aldolase: AOZ06_21945.
- Succinate semialdehyde <=> Succinate. Succinate semialdehyde + NAD+ + H2O <=> Succinate + NADH + H+ (R00713, EC 1.2.1.16). Catalysed by succinate-semialdehyde dehydrogenase / glutarate-semialdehyde dehydrogenase: AOZ06_09945, gabD2, AOZ06_30280, AOZ06_32390.
- Succinate semialdehyde <=> Succinate. Succinate semialdehyde + NADP+ + H2O <=> Succinate + NADPH + H+ (R00714, EC 1.2.1.16, 1.2.1.79). Catalysed by succinate-semialdehyde dehydrogenase / glutarate-semialdehyde dehydrogenase: AOZ06_09945, gabD2, AOZ06_30280, AOZ06_32390.
- (S)-3-Hydroxybutanoyl-CoA <=> Acetoacetyl-CoA. (S)-3-Hydroxybutanoyl-CoA + NADP+ <=> Acetoacetyl-CoA + NADPH + H+ (R01976, EC 1.1.1.157). Catalysed by 3-hydroxybutyryl-CoA dehydrogenase: AOZ06_35575, AOZ06_46140.
- 3-Methyl-cis,cis-hexadienedioate <=> 3-Methylmuconolactone (R09229, EC 5.5.1.1). Catalysed by muconate cycloisomerase: AOZ06_10800.
- Oxaloacetate <=> Phosphoenolpyruvate. GTP + Oxaloacetate <=> GDP + Phosphoenolpyruvate + CO2 (R00431, EC 4.1.1.32). Catalysed by phosphoenolpyruvate carboxykinase (GTP): AOZ06_52500.
- Oxaloacetate <=> Phosphoenolpyruvate. ITP + Oxaloacetate <=> IDP + Phosphoenolpyruvate + CO2 (R00726, EC 4.1.1.32). Catalysed by phosphoenolpyruvate carboxykinase (GTP): AOZ06_52500.
- Adipate semialdehyde <=> Adipate. Adipate semialdehyde + NADP+ + H2O <=> Adipate + NADPH + H+ (R05099, EC 1.2.1.4). Catalysed by NADP-dependent aldehyde dehydrogenase: AOZ06_14455.
- Adipyl-CoA <=> 5-Carboxy-2-pentenoyl-CoA. Adipyl-CoA + FAD <=> 5-Carboxy-2-pentenoyl-CoA + FADH2 (R06943, EC 1.3.99.-). Catalysed by acyl-CoA dehydrogenase: AOZ06_23870.
- L-Glutamate <=> L-Glutamine. 2 L-Glutamate + NADP+ <=> L-Glutamine + 2-Oxoglutarate + NADPH + H+ (R00114, EC 1.4.1.13). Catalysed by glutamate synthase (NADPH) large chain: AOZ06_33630, AOZ06_43290; glutamate synthase (NADPH) small chain: gltD.
- L-Glutamate <=> 2-Oxoglutarate. L-Glutamate + NAD+ + H2O <=> 2-Oxoglutarate + Ammonia + NADH + H+ (R00243, EC 1.4.1.2, 1.4.1.3). Catalysed by glutamate dehydrogenase (NAD(P)+): AOZ06_10010; glutamate dehydrogenase: AOZ06_11265.
- 2-Oxoglutarate <=> Succinyl-CoA. 2-Oxoglutarate + CoA + NAD+ <=> Succinyl-CoA + CO2 + NADH + H+ (R08549, EC 1.2.1.105). Catalysed by dihydrolipoyl dehydrogenase: AOZ06_09525, AOZ06_13360; multifunctional 2-oxoglutarate metabolism enzyme: kgd (AOZ06_47725).
- L-Glutamate <=> 4-Aminobutanoate. L-Glutamate <=> 4-Aminobutanoate + CO2 (R00261, EC 4.1.1.15). Catalysed by glutamate decarboxylase: AOZ06_10750, AOZ06_46560.
- 4-Aminobutanoate <=> Succinate semialdehyde. 4-Aminobutanoate + 2-Oxoglutarate <=> Succinate semialdehyde + L-Glutamate (R01648, EC 2.6.1.19). Catalysed by 4-aminobutyrate aminotransferase: AOZ06_15095; 4-aminobutyrate aminotransferase / (S)-3-amino-2-methylpropionate transaminase / 5-aminovalerate transaminase: AOZ06_09940.
- L-Glutamate <=> L-Glutamyl-tRNA(Glu). tRNA(Glu) + L-Glutamate + ATP <=> L-Glutamyl-tRNA(Glu) + Diphosphate + AMP (R05578, EC 6.1.1.17). Catalysed by glutamyl-tRNA synthetase: AOZ06_45270.
- L-Glutamyl-tRNA(Glu) <=> (S)-4-Amino-5-oxopentanoate. L-Glutamyl-tRNA(Glu) + NADPH + H+ <=> (S)-4-Amino-5-oxopentanoate + tRNA(Glu) + NADP+ (R04109, EC 1.2.1.70). Catalysed by glutamyl-tRNA reductase: AOZ06_50490.
- (S)-4-Amino-5-oxopentanoate <=> 5-Aminolevulinate. 5-Aminolevulinate <=> (S)-4-Amino-5-oxopentanoate (R02272, EC 5.4.3.8). Catalysed by glutamate-1-semialdehyde 2,1-aminomutase: AOZ06_30350, AOZ06_50430, AOZ06_50915.
- 5-Aminolevulinate <=> Porphobilinogen. 2 5-Aminolevulinate <=> Porphobilinogen + 2 H2O (R00036, EC 4.2.1.24). Catalysed by porphobilinogen synthase: AOZ06_50475.
- Porphobilinogen <=> Hydroxymethylbilane. 4 Porphobilinogen + H2O <=> Hydroxymethylbilane + 4 Ammonia (R00084, EC 2.5.1.61). Catalysed by hydroxymethylbilane synthase: AOZ06_50485.
- Hydroxymethylbilane <=> Uroporphyrinogen III. Hydroxymethylbilane <=> Uroporphyrinogen III + H2O (R03165, EC 4.2.1.75). Catalysed by uroporphyrinogen-III synthase: AOZ06_07145; uroporphyrinogen III methyltransferase / synthase: AOZ06_50480.
- Uroporphyrinogen III <=> Precorrin 2. 2 S-Adenosyl-L-methionine + Uroporphyrinogen III <=> 2 S-Adenosyl-L-homocysteine + Precorrin 2 (R03194, EC 2.1.1.107). Catalysed by uroporphyrin-III C-methyltransferase / precorrin-2 dehydrogenase / sirohydrochlorin ferrochelatase: AOZ06_44380; uroporphyrinogen III methyltransferase / synthase: AOZ06_50480.
- Precorrin 2 <=> Sirohydrochlorin. Precorrin 2 + NAD+ <=> Sirohydrochlorin + NADH + H+ (R03947, EC 1.3.1.76). Catalysed by uroporphyrin-III C-methyltransferase / precorrin-2 dehydrogenase / sirohydrochlorin ferrochelatase: AOZ06_44380.
- 3-Phospho-D-glycerate <=> 3-Phosphonooxypyruvate. 3-Phospho-D-glycerate + NAD+ <=> 3-Phosphonooxypyruvate + NADH + H+ (R01513, EC 1.1.1.95). Catalysed by D-3-phosphoglycerate dehydrogenase / 2-oxoglutarate reductase: AOZ06_45325.
- D-Fructose 6-phosphate <=> D-Erythrose 4-phosphate. D-Fructose 6-phosphate + Orthophosphate <=> Acetyl phosphate + D-Erythrose 4-phosphate + H2O (R00761, EC 4.1.2.22). Catalysed by xylulose-5-phosphate/fructose-6-phosphate phosphoketolase: AOZ06_20775.
- D-Fructose 6-phosphate <=> D-Fructose 1,6-bisphosphate. Diphosphate + D-Fructose 6-phosphate <=> Orthophosphate + D-Fructose 1,6-bisphosphate (R00764, EC 2.7.1.90). Catalysed by ATP-dependent phosphofructokinase / diphosphate-dependent phosphofructokinase: AOZ06_13660.
- D-Ribose 5-phosphate <=> 5-Phospho-alpha-D-ribose 1-diphosphate. ATP + D-Ribose 5-phosphate <=> AMP + 5-Phospho-alpha-D-ribose 1-diphosphate (R01049, EC 2.7.6.1). Catalysed by ribose-phosphate pyrophosphokinase: AOZ06_05815.
- L-Serine <=> O-Acetyl-L-serine. L-Serine + Acetyl-CoA <=> O-Acetyl-L-serine + CoA (R00586, EC 2.3.1.30). Catalysed by serine O-acetyltransferase: AOZ06_24630.
- Hydrogen sulfide + O-Acetyl-L-serine <=> Acetate + L-Cysteine. O-Acetyl-L-serine + Hydrogen sulfide <=> L-Cysteine + Acetate (R00897, EC 2.5.1.47). Catalysed by cysteine synthase: AOZ06_24635, AOZ06_27920, AOZ06_50360.
- L-Serine <=> 5,10-Methylenetetrahydromethanopterin. L-Serine + 5,6,7,8-Tetrahydromethanopterin <=> 5,10-Methylenetetrahydromethanopterin + Glycine + H2O (R09099, EC 2.1.2.1). Catalysed by glycine hydroxymethyltransferase: glyA, AOZ06_15575, AOZ06_46420.
- 2-Phospho-D-glycerate <=> 3-Phospho-D-glycerate (R01518, EC 5.4.2.11). Catalysed by 2,3-bisphosphoglycerate-dependent phosphoglycerate mutase: AOZ06_50595; 2,3-bisphosphoglycerate-dependent phosphoglycerate mutase: AOZ06_09565, AOZ06_27725.
- alpha-D-Glucose 6-phosphate <=> beta-D-Fructose 6-phosphate (R02740, EC 5.3.1.9). Catalysed by glucose-6-phosphate isomerase: AOZ06_36310.
- Homogentisate <=> 4-Maleylacetoacetate. Homogentisate + Oxygen <=> 4-Maleylacetoacetate (R02519, EC 1.13.11.5). Catalysed by homogentisate 1,2-dioxygenase: AOZ06_00715.
- 2,5-Dihydroxybenzoate <=> Maleylpyruvate. 2,5-Dihydroxybenzoate + Oxygen <=> Maleylpyruvate (R02656, EC 1.13.11.4). Catalysed by gentisate 1,2-dioxygenase: AOZ06_38340.
- Maleylpyruvate <=> 3-Fumarylpyruvate (R03868, EC 5.2.1.4). Catalysed by maleylpyruvate isomerase: AOZ06_31780, AOZ06_38330.
- 3-Fumarylpyruvate <=> Fumarate + Pyruvate. 3-Fumarylpyruvate + H2O <=> Fumarate + Pyruvate (R01085, EC 3.7.1.20, 3.7.1.5). Catalysed by acylpyruvate hydrolase: AOZ06_38335; fumarylpyruvate hydrolase: AOZ06_38545.
- 4-Hydroxybenzoate <=> Phenol. 4-Hydroxybenzoate <=> Phenol + CO2 (R01238, EC 4.1.1.61). Catalysed by flavin prenyltransferase: AOZ06_22075.
- 3,4-Dihydroxybenzoate <=> 3-Carboxy-cis,cis-muconate. 3,4-Dihydroxybenzoate + Oxygen <=> 3-Carboxy-cis,cis-muconate (R01631, EC 1.13.11.3). Catalysed by protocatechuate 3,4-dioxygenase, alpha subunit: AOZ06_42365; protocatechuate 3,4-dioxygenase, beta subunit: AOZ06_42370.
- Formate <=> CO2. Formate + NAD+ <=> H+ + CO2 + NADH (R00519, EC 1.17.1.9). Catalysed by formate dehydrogenase major subunit: AOZ06_34705, AOZ06_34710; formate dehydrogenase iron-sulfur subunit: AOZ06_34715.
- 4-Hydroxybenzoate <=> 3,4-Dihydroxybenzoate. 4-Hydroxybenzoate + Oxygen + NADPH + H+ <=> 3,4-Dihydroxybenzoate + NADP+ + H2O (R01298, EC 1.14.13.2). Catalysed by p-hydroxybenzoate 3-monooxygenase: AOZ06_34190, AOZ06_42375.
- Benzoyl-CoA <=> 2,3-Epoxy-2,3-dihydrobenzoyl-CoA. Benzoyl-CoA + NADPH + H+ + Oxygen <=> 2,3-Epoxy-2,3-dihydrobenzoyl-CoA + NADP+ + H2O (R09555, EC 1.14.13.208). Catalysed by benzoyl-CoA 2,3-epoxidase subunit B: AOZ06_19790.
- 3-Hydroxybenzoate <=> 2,5-Dihydroxybenzoate. 3-Hydroxybenzoate + Oxygen + NADH + H+ <=> 2,5-Dihydroxybenzoate + NAD+ + H2O (R02589, EC 1.14.13.24). Catalysed by 3-hydroxybenzoate 6-monooxygenase: AOZ06_25110.
- 2,3-Dihydroxytoluene <=> 2-Hydroxy-6-keto-2,4-heptadienoate. 2,3-Dihydroxytoluene + Oxygen <=> 2-Hydroxy-6-keto-2,4-heptadienoate (R04089, EC 1.13.11.2). Catalysed by catechol 2,3-dioxygenase: AOZ06_28925.
- S-(Hydroxymethyl)glutathione <=> S-Formylglutathione. S-(Hydroxymethyl)glutathione + NAD+ <=> S-Formylglutathione + NADH + H+ (R06983, EC 1.1.1.284). Catalysed by S-(hydroxymethyl)glutathione dehydrogenase / alcohol dehydrogenase: AOZ06_30240, AOZ06_47525.
- 3-Hydroxybenzaldehyde <=> 3-Hydroxybenzoate. 3-Hydroxybenzaldehyde + NAD+ + H2O <=> 3-Hydroxybenzoate + NADH + H+ (R07667, EC 1.2.1.28). Catalysed by benzaldehyde dehydrogenase (NAD): AOZ06_20955, AOZ06_39995.
- 4-Hydroxybenzaldehyde <=> 4-Hydroxybenzoate. 4-Hydroxybenzaldehyde + NAD+ + H2O <=> 4-Hydroxybenzoate + NADH + H+ (R01293, EC 1.2.1.28). Catalysed by benzaldehyde dehydrogenase (NAD): AOZ06_20955, AOZ06_39995.
- D-Gluconic acid <=> 6-Phospho-D-gluconate. ATP + D-Gluconic acid <=> ADP + 6-Phospho-D-gluconate (R01737, EC 2.7.1.12). Catalysed by gluconokinase: AOZ06_07295.
- 2-Dehydro-3-deoxy-D-gluconate <=> (4S)-4,6-Dihydroxy-2,5-dioxohexanoate. 2-Dehydro-3-deoxy-D-gluconate + NAD+ <=> (4S)-4,6-Dihydroxy-2,5-dioxohexanoate + NADH + H+ (R01542, EC 1.1.1.127). Catalysed by 2-dehydro-3-deoxy-D-gluconate 5-dehydrogenase: AOZ06_11995.
- L-Aspartate 4-semialdehyde <=> (2S,4S)-4-Hydroxy-2,3,4,5-tetrahydrodipicolinate. L-Aspartate 4-semialdehyde + Pyruvate <=> (2S,4S)-4-Hydroxy-2,3,4,5-tetrahydrodipicolinate + H2O (R10147, EC 4.3.3.7). Catalysed by 4-hydroxy-tetrahydrodipicolinate synthase: AOZ06_20525.
- L-2,4-Diaminobutanoate <=> 1,3-Diaminopropane. L-2,4-Diaminobutanoate <=> 1,3-Diaminopropane + CO2 (R07650, EC 4.1.1.86). Catalysed by L-2,4-diaminobutyrate decarboxylase: AOZ06_15130.
- Ectoine <=> 5-Hydroxyectoine. Ectoine + 2-Oxoglutarate + Oxygen <=> 5-Hydroxyectoine + Succinate + CO2 (R08050, EC 1.14.11.55). Catalysed by ectoine hydroxylase: AOZ06_02525.
- 2-Oxohept-3-enedioate <=> 2,4-Dihydroxyhept-2-enedioate. 2-Oxohept-3-enedioate + H2O <=> 2,4-Dihydroxyhept-2-enedioate (R04132, EC 4.2.1.-). Catalysed by 2-oxo-hept-3-ene-1,7-dioate hydratase: AOZ06_21950.
- 3-Hydroxypimeloyl-CoA <=> 3-Oxopimeloyl-CoA. 3-Hydroxypimeloyl-CoA + NAD+ <=> 3-Oxopimeloyl-CoA + NADH + H+ (R05305, EC 1.1.1.35). Catalysed by 3-hydroxyacyl-CoA dehydrogenase / enoyl-CoA hydratase / 3-hydroxybutyryl-CoA epimerase: AOZ06_15185.
- 3-Oxopimeloyl-CoA <=> Glutaryl-CoA. 3-Oxopimeloyl-CoA + CoA <=> Glutaryl-CoA + Acetyl-CoA (R05586, EC 2.3.1.16). Catalysed by acetyl-CoA acyltransferase: AOZ06_42525, AOZ06_42685, AOZ06_08790, AOZ06_14785, AOZ06_36575.
- Xanthine <=> Urate. Xanthine + NAD+ + H2O <=> Urate + NADH + H+ (R02103, EC 1.17.1.4). Catalysed by xanthine dehydrogenase YagR molybdenum-binding subunit: AOZ06_21525, AOZ06_22905; xanthine dehydrogenase YagS FAD-binding subunit: AOZ06_21520, AOZ06_22910; xanthine dehydrogenase YagT iron-sulfur-binding subunit: AOZ06_22915.
- Urate <=> 5-Hydroxyisourate. Urate + Oxygen + H2O <=> 5-Hydroxyisourate + Hydrogen peroxide (R02106, EC 1.7.3.3). Catalysed by urate oxidase: AOZ06_19875.
- 5-Hydroxyisourate <=> 5-Hydroxy-2-oxo-4-ureido-2,5-dihydro-1H-imidazole-5-carboxylate. 5-Hydroxyisourate + H2O <=> 5-Hydroxy-2-oxo-4-ureido-2,5-dihydro-1H-imidazole-5-carboxylate (R06601, EC 3.5.2.17). Catalysed by 5-hydroxyisourate hydrolase: AOZ06_19880.
- 5-Hydroxy-2-oxo-4-ureido-2,5-dihydro-1H-imidazole-5-carboxylate <=> (S)-Allantoin. 5-Hydroxy-2-oxo-4-ureido-2,5-dihydro-1H-imidazole-5-carboxylate <=> (S)-Allantoin + CO2 (R06604, EC 4.1.1.97). Catalysed by 2-oxo-4-hydroxy-4-carboxy-5-ureidoimidazoline decarboxylase: AOZ06_19885, AOZ06_44840.
- (S)-Allantoin <=> Allantoate. (S)-Allantoin + H2O <=> Allantoate (R02425, EC 3.5.2.5). Catalysed by allantoinase: AOZ06_44835.
- Allantoate <=> (S)-Ureidoglycolate + Urea. Allantoate + H2O <=> (S)-Ureidoglycolate + Urea (R02422, EC 3.5.3.4). Catalysed by allantoicase: AOZ06_19840, AOZ06_44830.
- Urea <=> HCO3- + Ammonia. Urea + 2 H2O <=> HCO3- + 2 Ammonia (R13420, EC 3.5.1.5). Catalysed by urease subunit alpha: ureC (AOZ06_03305); urease subunit beta: AOZ06_03300; urease subunit gamma: AOZ06_03295.
- Ammonia <=> L-Glutamine. ATP + L-Glutamate + Ammonia <=> ADP + Orthophosphate + L-Glutamine (R00253, EC 6.3.1.2). Catalysed by glutamine synthetase: AOZ06_07935, AOZ06_08010, AOZ06_15495, AOZ06_35735, AOZ06_47475.
- 1,3,7-Trimethyluric acid <=> 3,6,8-Trimethylallantoin. 1,3,7-Trimethyluric acid + Oxygen + 2 H2O <=> 3,6,8-Trimethylallantoin + CO2 + Hydrogen peroxide (R07981, EC 1.7.3.3). Catalysed by urate oxidase: AOZ06_19875.
- Acrylic acid <=> Propenoyl-CoA. Acetyl-CoA + Acrylic acid <=> Acetate + Propenoyl-CoA (R05509, EC 2.8.3.12). Catalysed by glutaconate CoA-transferase, subunit A: AOZ06_42385; glutaconate CoA-transferase, subunit B: AOZ06_42390.
- Acrylic acid <=> Acrylamide. Acrylic acid + Ammonia <=> Acrylamide + H2O (R05551, EC 3.5.1.4). Catalysed by amidase: AOZ06_07950, AOZ06_09355, AOZ06_09685, AOZ06_16700, AOZ06_17165, AOZ06_17685, AOZ06_29075, AOZ06_34505, amiE (AOZ06_38745).
- Acrylamide <=> Acrylonitrile. Acrylamide <=> Acrylonitrile + H2O (R05379, EC 4.2.1.84). Catalysed by nitrile hydratase subunit alpha: AOZ06_41875; nitrile hydratase subunit beta: AOZ06_41880, AOZ06_41885.
- 3'-Phosphoadenylyl sulfate <=> Adenylyl sulfate. 3'-Phosphoadenylyl sulfate + H2O <=> Adenylyl sulfate + Orthophosphate (R00508, EC 3.1.3.7). Catalysed by bifunctional oligoribonuclease and PAP phosphatase NrnA: AOZ06_44240.
- O-Succinyl-L-homoserine + Hydrogen sulfide <=> L-Homocysteine + Succinate (R01288, EC 2.5.1.48). Catalysed by cystathionine gamma-synthase: AOZ06_06225, AOZ06_36215.
- 3-Oxoadipate <=> 2-Maleylacetate. 3-Oxoadipate + NAD+ <=> 2-Maleylacetate + NADH + H+ (R02988, EC 1.3.1.32). Catalysed by maleylacetate reductase: AOZ06_37210.
- 3-Oxoadipate <=> 2-Maleylacetate. 3-Oxoadipate + NADP+ <=> 2-Maleylacetate + NADPH + H+ (R02989, EC 1.3.1.32). Catalysed by maleylacetate reductase: AOZ06_37210.
- Anthranilate <=> Anthraniloyl-CoA. ATP + Anthranilate + CoA <=> AMP + Diphosphate + Anthraniloyl-CoA (R00982, EC 6.2.1.32). Catalysed by 2-aminobenzoate-CoA ligase: AOZ06_34255.
- Anthraniloyl-CoA <=> 2-Amino-5-oxocyclohex-1-enecarbonyl-CoA. Anthraniloyl-CoA + Oxygen + 2 NADH + 2 H+ <=> 2-Amino-5-oxocyclohex-1-enecarbonyl-CoA + H2O + 2 NAD+ (R03998, EC 1.14.13.40). Catalysed by anthraniloyl-CoA monooxygenase: AOZ06_10945.
- Anthraniloyl-CoA <=> 2-Amino-5-oxocyclohex-1-enecarbonyl-CoA. Anthraniloyl-CoA + Oxygen + 2 NADPH + 2 H+ <=> 2-Amino-5-oxocyclohex-1-enecarbonyl-CoA + H2O + 2 NADP+ (R03999, EC 1.14.13.40). Catalysed by anthraniloyl-CoA monooxygenase: AOZ06_10945.
- Thiosulfate <=> Sulfite. Thiosulfate + Cyanide ion <=> Sulfite + Thiocyanate (R01931, EC 2.8.1.1). Catalysed by thiosulfate/3-mercaptopyruvate sulfurtransferase: AOZ06_14400, AOZ06_51430.
- Parapyruvate <=> Pyruvate. Parapyruvate <=> 2 Pyruvate (R00008, EC 4.1.3.17). Catalysed by 4-hydroxy-4-methyl-2-oxoglutarate aldolase: AOZ06_34235, AOZ06_39965.
- D-Glucose 1-phosphate <=> UDP-glucose. UTP + D-Glucose 1-phosphate <=> Diphosphate + UDP-glucose (R00289, EC 2.7.7.9). Catalysed by UTP--glucose-1-phosphate uridylyltransferase: AOZ06_05555.
- UDP-glucose <=> UDP-glucuronate. UDP-glucose + H2O + 2 NAD+ <=> UDP-glucuronate + 2 NADH + 2 H+ (R00286, EC 1.1.1.22). Catalysed by UDPglucose 6-dehydrogenase: AOZ06_00385, AOZ06_29630, AOZ06_50825.
- 4-Carboxy-4-hydroxy-2-oxoadipate <=> Pyruvate + Oxaloacetate. 4-Carboxy-4-hydroxy-2-oxoadipate <=> Oxaloacetate + Pyruvate (R00350, EC 4.1.3.17). Catalysed by 4-hydroxy-4-methyl-2-oxoglutarate aldolase: AOZ06_34235, AOZ06_39965.
- O-Phospho-L-serine <=> L-Serine. O-Phospho-L-serine + H2O <=> L-Serine + Orthophosphate (R00582, EC 3.1.3.3). Catalysed by phosphoserine phosphatase: AOZ06_09700, AOZ06_40085.
- Ethanol <=> Acetaldehyde. Ethanol + NAD+ <=> Acetaldehyde + NADH + H+ (R00754, EC 1.1.1.1). Catalysed by S-(hydroxymethyl)glutathione dehydrogenase / alcohol dehydrogenase: AOZ06_30240, AOZ06_47525; alcohol dehydrogenase, propanol-preferring: AOZ06_27200.
- D-Fructose 1-phosphate <=> Glycerone phosphate. D-Fructose 1-phosphate <=> Glycerone phosphate + D-Glyceraldehyde (R02568, EC 4.1.2.13). Catalysed by fructose-bisphosphate aldolase, class II: AOZ06_27595, AOZ06_51940.
- alpha-D-Glucose <=> beta-D-Glucose (R01602, EC 5.1.3.3). Catalysed by aldose 1-epimerase: AOZ06_03355.
- D-Glucono-1,5-lactone <=> D-Gluconic acid. D-Glucono-1,5-lactone + H2O <=> D-Gluconic acid (R01519, EC 3.1.1.17). Catalysed by gluconolactonase: AOZ06_30795.
- beta-D-Glucose <=> beta-D-Glucose 6-phosphate. ATP + beta-D-Glucose <=> ADP + beta-D-Glucose 6-phosphate (R01600, EC 2.7.1.2). Catalysed by glucokinase: AOZ06_02150, AOZ06_13610, AOZ06_27585, AOZ06_52465.
- beta-D-Glucose <=> beta-D-Glucose 6-phosphate. Polyphosphate + beta-D-Glucose <=> Polyphosphate + beta-D-Glucose 6-phosphate (R02187, EC 2.7.1.63). Catalysed by polyphosphate glucokinase: AOZ06_14615.
- alpha-D-Glucose <=> alpha-D-Glucose 6-phosphate. ATP + alpha-D-Glucose <=> ADP + alpha-D-Glucose 6-phosphate (R01786, EC 2.7.1.2). Catalysed by glucokinase: AOZ06_02150, AOZ06_13610, AOZ06_27585, AOZ06_52465.
- alpha-D-Glucose <=> alpha-D-Glucose 6-phosphate. Polyphosphate + alpha-D-Glucose <=> Polyphosphate + alpha-D-Glucose 6-phosphate (R02189, EC 2.7.1.63). Catalysed by polyphosphate glucokinase: AOZ06_14615.
- Butanal <=> Butanoyl-CoA. Butanal + CoA + NAD+ <=> Butanoyl-CoA + NADH + H+ (R01172, EC 1.2.1.10). Catalysed by acetaldehyde dehydrogenase: AOZ06_42825.
- Butanoyl-CoA <=> Crotonoyl-CoA. Butanoyl-CoA + NADP+ <=> Crotonoyl-CoA + NADPH + H+ (R09738, EC 1.3.1.86). Catalysed by crotonyl-CoA reductase: AOZ06_46110.
- myo-Inositol <=> 2,4,6/3,5-Pentahydroxycyclohexanone. myo-Inositol + NAD+ <=> 2,4,6/3,5-Pentahydroxycyclohexanone + NADH + H+ (R01183, EC 1.1.1.18). Catalysed by myo-inositol 2-dehydrogenase / D-chiro-inositol 1-dehydrogenase: AOZ06_51545.
- 2,4,6/3,5-Pentahydroxycyclohexanone <=> 3D-3,5/4-Trihydroxycyclohexane-1,2-dione. 2,4,6/3,5-Pentahydroxycyclohexanone <=> 3D-3,5/4-Trihydroxycyclohexane-1,2-dione + H2O (R02782, EC 4.2.1.44). Catalysed by inosose dehydratase: AOZ06_51540.
- 3D-3,5/4-Trihydroxycyclohexane-1,2-dione <=> 5-Deoxy-D-glucuronate. 3D-3,5/4-Trihydroxycyclohexane-1,2-dione + H2O <=> 5-Deoxy-D-glucuronate (R08603, EC 3.7.1.22). Catalysed by 3D-(3,5/4)-trihydroxycyclohexane-1,2-dione acylhydrolase (decyclizing): AOZ06_51505.
- 5-Deoxy-D-glucuronate <=> 2-Deoxy-5-keto-D-gluconic acid (R08503, EC 5.3.1.30). Catalysed by 5-deoxy-glucuronate isomerase: AOZ06_51510.
- 2-Deoxy-5-keto-D-gluconic acid <=> 2-Deoxy-5-keto-D-gluconic acid 6-phosphate. 2-Deoxy-5-keto-D-gluconic acid + ATP <=> 2-Deoxy-5-keto-D-gluconic acid 6-phosphate + ADP (R05661, EC 2.7.1.92). Catalysed by 5-dehydro-2-deoxygluconokinase: AOZ06_51520.
- Benzoyl phosphate <=> Benzoate. Benzoyl phosphate + H2O <=> Benzoate + Orthophosphate (R01421, EC 3.6.1.7). Catalysed by acylphosphatase: AOZ06_44975.
- Cholesterol <=> Cholest-4-en-3-one. Cholesterol + Oxygen <=> Cholest-4-en-3-one + Hydrogen peroxide (R01459, EC 1.1.3.6). Catalysed by cholesterol oxidase: AOZ06_32330, AOZ06_49235.
- Cholest-4-en-3-one <=> Delta4-Dafachronic acid. Cholest-4-en-3-one + 6 Reduced ferredoxin + 6 H+ + 3 Oxygen <=> Delta4-Dafachronic acid + 6 Oxidized ferredoxin + 4 H2O (R11357, EC 1.14.15.29). Catalysed by cholest-4-en-3-one 26-monooxygenase: AOZ06_42520.
- Delta4-Dafachronic acid <=> (25S)-3-Oxocholest-4-en-26-oyl-CoA. ATP + Delta4-Dafachronic acid + CoA <=> AMP + Diphosphate + (25S)-3-Oxocholest-4-en-26-oyl-CoA (R10770, EC 6.2.1.42). Catalysed by 3-oxocholest-4-en-26-oate---CoA ligase: AOZ06_42485.
- (25S)-3-Oxocholest-4-en-26-oyl-CoA <=> 3-Oxocholest-4,24-dien-26-oyl-CoA. (25S)-3-Oxocholest-4-en-26-oyl-CoA + Acceptor <=> 3-Oxocholest-4,24-dien-26-oyl-CoA + Reduced acceptor (R13463, EC 1.3.99.-). Catalysed by 3-oxocholest-4-en-26-oyl-CoA dehydrogenase alpha subunit: AOZ06_42465; 3-oxocholest-4-en-26-oyl-CoA dehydrogenase beta subunit: AOZ06_42470.
- (25R)-3-Oxocholest-4-en-26-oate <=> (25R)-3-Oxocholest-4-en-26-oyl-CoA. (25R)-3-Oxocholest-4-en-26-oate + ATP + CoA <=> (25R)-3-Oxocholest-4-en-26-oyl-CoA + AMP + Diphosphate (R13461, EC 6.2.1.42). Catalysed by 3-oxocholest-4-en-26-oate---CoA ligase: AOZ06_42485.
- Pyridoxine <=> Pyridoxal. Pyridoxine + NADP+ <=> Pyridoxal + NADPH + H+ (R01708, EC 1.1.1.65). Catalysed by pyridoxine 4-dehydrogenase: AOZ06_28415.
- Pyridoxamine <=> Pyridoxal. Pyridoxamine + H2O + Oxygen <=> Pyridoxal + Ammonia + Hydrogen peroxide (R01710, EC 1.4.3.5). Catalysed by pyridoxamine 5'-phosphate oxidase: AOZ06_03325, AOZ06_31775.
- Pyridoxine <=> Pyridoxal. Pyridoxine + Oxygen <=> Pyridoxal + Hydrogen peroxide (R01711, EC 1.4.3.5). Catalysed by pyridoxamine 5'-phosphate oxidase: AOZ06_03325, AOZ06_31775.
- L-Homoserine <=> O-Phospho-L-homoserine. ATP + L-Homoserine <=> ADP + O-Phospho-L-homoserine (R01771, EC 2.7.1.39). Catalysed by homoserine kinase: AOZ06_46495.
- O-Phospho-L-homoserine <=> L-Threonine. O-Phospho-L-homoserine + H2O <=> L-Threonine + Orthophosphate (R01466, EC 4.2.3.1). Catalysed by threonine synthase: AOZ06_11780, AOZ06_46500.
- L-Threonine <=> Glycine. L-Threonine <=> Glycine + Acetaldehyde (R00751, EC 4.1.2.48). Catalysed by threonine aldolase: AOZ06_41530, AOZ06_51805.
- L-Homoserine <=> L-Aspartate 4-semialdehyde. L-Homoserine + NAD+ <=> L-Aspartate 4-semialdehyde + NADH + H+ (R01773, EC 1.1.1.3). Catalysed by homoserine dehydrogenase: AOZ06_46505.
- L-Homoserine <=> L-Aspartate 4-semialdehyde. L-Homoserine + NADP+ <=> L-Aspartate 4-semialdehyde + NADPH + H+ (R01775, EC 1.1.1.3). Catalysed by homoserine dehydrogenase: AOZ06_46505.
- L-Homoserine <=> O-Succinyl-L-homoserine. Succinyl-CoA + L-Homoserine <=> CoA + O-Succinyl-L-homoserine (R01777, EC 2.3.1.46). Catalysed by homoserine O-acetyltransferase/O-succinyltransferase: AOZ06_38755, AOZ06_47640.
